# Streptomycin biosynthesis - Azotobacter vinelandii CA
KEGG pathway avl00521
Organism: Azotobacter vinelandii CA (Prokaryotes > Bacteria > other Gammaproteobacteria > Azotobacter)
Projected from a reference pathway through KEGG orthologs, so not all of it need apply to this organism.
Class: Metabolism > Biosynthesis of other secondary metabolites

dTDP-L-Rha biosynthesis, Glc-1P => dTDP-L-Rha (module M00793, complete in this genome)
1. D-Glucose 1-phosphate => dTDP-glucose. dTTP + D-Glucose 1-phosphate <=> Diphosphate + dTDP-glucose (R02328, EC 2.7.7.24). Catalysed by glucose-1-phosphate thymidylyltransferase: rfbA (AvCA_15940).
2. dTDP-glucose => dTDP-4-oxo-6-deoxy-D-glucose. dTDP-glucose <=> dTDP-4-oxo-6-deoxy-D-glucose + H2O (R06513, EC 4.2.1.46). Catalysed by dTDP-glucose 4,6-dehydratase: rfbB (AvCA_15920).
3. dTDP-4-oxo-6-deoxy-D-glucose <=> dTDP-4-dehydro-beta-L-rhamnose (R06514, EC 5.1.3.13). Catalysed by dTDP-4-dehydrorhamnose 3,5-epimerase: rfbC (AvCA_15950), rfbC2 (AvCA_27760).
4. dTDP-4-dehydro-beta-L-rhamnose => dTDP-L-rhamnose. dTDP-L-rhamnose + NADP+ <=> dTDP-4-dehydro-beta-L-rhamnose + NADPH + H+ (R02777, EC 1.1.1.133). Catalysed by dTDP-4-dehydrorhamnose reductase: AvCA_06570, rfbD (AvCA_15930).

Further reactions
- D-Glucose 1-phosphate <=> D-Glucose 6-phosphate (R08639, EC 5.4.2.2). Catalysed by phosphomannomutase / phosphoglucomutase: algC (AvCA_02910).
- 1D-myo-Inositol 3-phosphate => myo-Inositol. 1D-myo-Inositol 3-phosphate + H2O <=> myo-Inositol + Orthophosphate (R01187, EC 3.1.3.25). Catalysed by myo-inositol-1(or 4)-monophosphatase: suhB (AvCA_40440).
- myo-Inositol => 2,4,6/3,5-Pentahydroxycyclohexanone. myo-Inositol + NAD+ <=> 2,4,6/3,5-Pentahydroxycyclohexanone + NADH + H+ (R01183, EC 1.1.1.18). Catalysed by myo-inositol 2-dehydrogenase / D-chiro-inositol 1-dehydrogenase: AvCA_09420, AvCA_31420, idh (AvCA_50110).
- D-Glucose => D-Glucose 6-phosphate. ATP + D-Glucose <=> ADP + D-Glucose 6-phosphate (R00299, EC 2.7.1.2). Catalysed by glucokinase: glk (AvCA_04130), glk2 (AvCA_15690).

Modules complete in this genome
- dTDP-L-Rha biosynthesis, Glc-1P => dTDP-L-Rha (M00793)
